AGORA2 Bifidobacterium longum subsp longum 2 2B: Methane metabolism
Organism: Bifidobacterium longum subsp longum 2 2B
3 reactions and 3 genes.

reaction | equation | compartment | EC | gene rule | PMID
6-phospho-3-hexuloisomerase | D-arabino-6-Phospho-hex-3-ulose <=> D-Fructose 6-phosphate | cytosol | 5.3.1.27 | HMPREF1315_RS10700 or WP_007052420.1 | -
alpha,beta-Dihydroxyethyl-TPP:formaldehyde glycolaldehydetransferase | alpha,beta-Dihydroxyethyl-ThDP + formaldehyde <=> glycerone + H+ + Thiamine diphosphate | cytosol | - | WP_007057967.1 | -
D-Xylulose-5-phosphate:formaldehyde glycolaldehydetransferase | formaldehyde + D-xylulose 5-phosphate(2-) <=> glycerone + Glyceraldehyde 3-phosphate | cytosol | - | WP_007057967.1 | -